One subsystem of bin11_IDBA_re-assembly_contigs.fa_assembly.RAST.mdl (vicru93/Community-scale-metabolic-modelling-in-AD), a genome-scale metabolic model of an organism or community that the file does not name: 5 reactions and 12 genes.
The model file names no subsystems; reactions are grouped by the subsystem or pathway that their identifiers have in BiGG, VMH, KEGG or MetaCyc, so a group may be only a fragment of its pathway.

- Tartrate → H2O + Oxaloacetate in the cytosol. (R,R)-tartrate hydro-lyase (oxaloacetate-forming) (EC 4.2.1.32), encoded by bin11_IDBA_re-assembly_contigs.fa_assembly.RAST.CDS.2566 and bin11_IDBA_re-assembly_contigs.fa_assembly.RAST.CDS.2565. Rhea 15416; KEGG R00339; MetaNetX MNXR104718.
- H2O + NAD + Glyoxalate ⇌ NADH + 2 H+ + Oxalate in the cytosol. aldehyde dehydrogenase (glyoxylate, NAD), encoded by bin11_IDBA_re-assembly_contigs.fa_assembly.RAST.CDS.324 and bin11_IDBA_re-assembly_contigs.fa_assembly.RAST.CDS.324_mRNA. MetaNetX MNXR100304.
- 2 H2O + O2 → 2 H2O2 in the cytosol. hydrogen-peroxide:hydrogen-peroxide oxidoreductase (EC 1.11.1.21, 1.11.1.6), encoded by bin11_IDBA_re-assembly_contigs.fa_assembly.RAST.CDS.59 and bin11_IDBA_re-assembly_contigs.fa_assembly.RAST.CDS.59_mRNA. Rhea 20312, 20310; KEGG R00009; MetaNetX MNXR96455.
- NAD + Formate → NADH + CO2 in the cytosol. Formate:NAD+ oxidoreductase (EC 1.17.1.9, 1.2.1.2), encoded by bin11_IDBA_re-assembly_contigs.fa_assembly.RAST.CDS.1026 and bin11_IDBA_re-assembly_contigs.fa_assembly.RAST.CDS.996_mRNA and bin11_IDBA_re-assembly_contigs.fa_assembly.RAST.CDS.1026_mRNA and bin11_IDBA_re-assembly_contigs.fa_assembly.RAST.CDS.996. Rhea 15988; KEGG R00519; MetaNetX MNXR99475.
- H2O + 2-Phosphoglycolate → Phosphate + Glycolate in the cytosol. 2-Phosphoglycolate phosphohydrolase (EC 3.1.3.18), encoded by bin11_IDBA_re-assembly_contigs.fa_assembly.RAST.CDS.3093 and bin11_IDBA_re-assembly_contigs.fa_assembly.RAST.CDS.3093_mRNA. Rhea 14372, 14370; KEGG R01334; MetaNetX MNXR102543.

Genes: bin11_IDBA_re-assembly_contigs.fa_assembly.RAST.CDS.2566, bin11_IDBA_re-assembly_contigs.fa_assembly.RAST.CDS.2565, bin11_IDBA_re-assembly_contigs.fa_assembly.RAST.CDS.324, bin11_IDBA_re-assembly_contigs.fa_assembly.RAST.CDS.324_mRNA, bin11_IDBA_re-assembly_contigs.fa_assembly.RAST.CDS.59, bin11_IDBA_re-assembly_contigs.fa_assembly.RAST.CDS.59_mRNA, bin11_IDBA_re-assembly_contigs.fa_assembly.RAST.CDS.1026, bin11_IDBA_re-assembly_contigs.fa_assembly.RAST.CDS.996_mRNA, bin11_IDBA_re-assembly_contigs.fa_assembly.RAST.CDS.1026_mRNA, bin11_IDBA_re-assembly_contigs.fa_assembly.RAST.CDS.996, bin11_IDBA_re-assembly_contigs.fa_assembly.RAST.CDS.3093, bin11_IDBA_re-assembly_contigs.fa_assembly.RAST.CDS.3093_mRNA

Subsystem: Glyoxylate and dicarboxylate metabolism